akk_GCF_018847135.1 (Zhangjyfree/fast-mic-manuscript): EXC-STARCH-N27
Organism: an organism or community that the file does not name
6 reactions and 2 genes.

1. ATP phosphohydrolase (protein-secreting) (rxn00062_c0), EC 7.1.2.2
   H2O + ATP -> Phosphate + H+ + ADP  (cytosol)
   Genes: NZ_CP072025_1_569

2. alpha-amylase (rxn09952_c0), EC 3.2.1.1
   Starch <-> Dextrin  (cytosol)
   Genes: NZ_CP072025_1_2407

3. alpha or beta glcosidase (acting on maltotridecaose) (rxn90034_c0), EC 3.2.1.1
   6 H2O + Maltotridecaose-e0 -> D-Glucose + 6 Maltose  (extracellular space)
   Genes: NZ_CP072025_1_2407

4. alpha or beta glcosidase (acting on maltooctaose) (rxn90035_c0), EC 3.2.1.1
   3 H2O + Maltooctaose-e0 -> 4 Maltose  (extracellular space)
   Genes: NZ_CP072025_1_2407

5. alpha or beta glcosidase (acting on maltohexose) (rxn90036_c0), EC 3.2.1.1
   2 H2O + Maltohexaose-e0 -> 3 Maltose  (extracellular space)
   Genes: NZ_CP072025_1_2407

6. alpha or beta glcosidase (acting on maltoundecaose) (rxn90037_c0), EC 3.2.1.1
   5 H2O + Maltoundecaose-e0 -> D-Glucose + 5 Maltose  (extracellular space)
   Genes: NZ_CP072025_1_2407